iFS670 (fjsaitua/RY-dFBA): Glycine and Serine Metabolism
Organism: Komagataella phaffii GS115
19 reactions and 15 genes.

1. Alanine glyoxylate aminotransferase irreversible, EC 2.6.1.44
   L-Alanine + Glyoxylate -> Pyruvate + Glycine  (cytoplasm)
   Genes: PAS_chr4_0416

2. glycine hydroxymethyltransferase, reversible, EC 2.1.2.1
   5,6,7,8-Tetrahydrofolate + L-Serine <-> H2O + Glycine + 5,10-Methylenetetrahydrofolate  (cytoplasm)
   Genes: PAS_chr4_0415

3. glycine hydroxymethyltransferase, reversible, mitochondrial, EC 2.1.2.1
   5,6,7,8-Tetrahydrofolate + L-Serine <-> H2O + Glycine + 5,10-Methylenetetrahydrofolate  (mitochondrion)
   Genes: PAS_chr4_0587

4. glycine-cleavage complex lipoamide, mitochondrial, EC 1.4.4.2
   H+ + Lipoamide + Glycine <-> CO2 + S-aminomethyldihydrolipoamide  (mitochondrion)
   Genes: PAS_FragB_0053 or PAS_chr2-2_0048 or PAS_chr2-2_0492 or PAS_FragB_0009

5. glycine-cleavage system lipoamide irreversible, mitochondrial, EC 2.1.2.10
   5,6,7,8-Tetrahydrofolate + S-aminomethyldihydrolipoamide -> Dihydrolipoamide + 5,10-Methylenetetrahydrofolate + Ammonium  (mitochondrion)
   Genes: PAS_FragB_0053 or PAS_chr2-2_0048 or PAS_chr2-2_0492 or PAS_FragB_0009

6. glycine-cleavage complex lipoamide, mitochondrial, EC 1.8.1, 1.8.1.4
   NAD+ + Dihydrolipoamide <-> H+ + NADH + Lipoamide  (mitochondrion)
   Genes: PAS_FragB_0053 or PAS_chr2-2_0048 or PAS_chr2-2_0492 or PAS_FragB_0009

7. glycine-cleavage complex lipoylprotein, mitochondrial, EC 1.4.4.2
   H+ + Glycine + Lipoylprotein <-> CO2 + S-Aminomethyldihydrolipoylprotein  (mitochondrion)
   Genes: PAS_FragB_0053 or PAS_chr2-2_0048 or PAS_chr2-2_0492 or PAS_FragB_0009

8. glycine-cleavage complex lipoylprotein irreversible, mitochondrial, EC 2.1.2.10
   5,6,7,8-Tetrahydrofolate + S-Aminomethyldihydrolipoylprotein -> 5,10-Methylenetetrahydrofolate + Ammonium + Dihydrolipolprotein  (mitochondrion)
   Genes: PAS_FragB_0053 or PAS_chr2-2_0048 or PAS_chr2-2_0492 or PAS_FragB_0009

9. glycine-cleavage complex lipoylprotein, mitochondrial, EC 1.8.1.4
   NAD+ + Dihydrolipolprotein <-> H+ + NADH + Lipoylprotein  (mitochondrion)
   Genes: PAS_FragB_0053 or PAS_chr2-2_0048 or PAS_chr2-2_0492 or PAS_FragB_0009

10. glycine cleavage system, mitochondrial, EC 1.4.4.2, 1.8.1.4, 2.1.2.10
   NAD+ + Glycine + 5,6,7,8-Tetrahydrofolate -> NADH + CO2 + 5,10-Methylenetetrahydrofolate + Ammonium  (mitochondrion)
   Genes: PAS_FragB_0053 or PAS_chr2-2_0048 or PAS_chr2-2_0492 or PAS_FragB_0009

11. homoserine dehydrogenase NADH, irreversible, EC 1.1.1.3
   H+ + NADH + L-Aspartate 4-semialdehyde -> NAD+ + L-Homoserine  (cytoplasm)
   Genes: PAS_chr1-4_0049 Closed in the default model.

12. homoserine kinase, EC 2.7.1.39
   ATP + L-Homoserine -> H+ + ADP + O-Phospho-L-homoserine  (cytoplasm)
   Genes: PAS_chr3_0899

13. homoserine dehydrogenase NADP, irreversible
   H+ + NADPH + L-Aspartate 4-semialdehyde -> NADP+ + L-Homoserine  (cytoplasm)
   Genes: PAS_chr1-4_0049

14. L-serine dehydrogenase, EC 1.1.1.276
   H+ + NADPH + 2-Aminomalonate semialdehyde -> NADP+ + L-Serine  (cytoplasm)
   Genes: PAS_chr3_0349

15. cystathionine beta-synthase, EC 4.2.1.22
   L-Homocysteine + L-Serine -> H2O + L-Cystathionine  (cytoplasm)
   Genes: PAS_chr2-2_0137

16. L-serine deaminase, EC 4.3.1.15, 4.3.1.17, 4.3.1.19
   L-Serine -> Pyruvate + Ammonium  (cytoplasm)
   Genes: PAS_chr2-2_0408

17. phosphoglycerate dehydrogenase, EC 1.1.1.95
   NAD+ + 3-Phospho-D-glycerate -> H+ + NADH + 3-Phosphohydroxypyruvate  (cytoplasm)
   Genes: PAS_chr2-1_0657

18. phosphoserine transaminase, EC 2.6.1.52
   L-Glutamate + 3-Phosphohydroxypyruvate -> 2-Oxoglutarate + O-Phospho-L-serine  (cytoplasm)
   Genes: PAS_chr3_0566

19. phosphoserine phosphatase L-serine, EC 3.1.3.3
   H2O + O-Phospho-L-serine -> Phosphate + L-Serine  (cytoplasm)
   Genes: PAS_chr4_0285